One subsystem of Gut microbiome atlas model msp_0331, a genome-scale metabolic model of Oscillibacter sp. KLE 1728 & KLE 1745 & sp. PEA192 / Oscillospiraceae VE202-24 (metagenomic species pangenome msp_0331): 3 reactions.
The model file names no subsystems; reactions are grouped by the subsystem or pathway that their identifiers have in BiGG, VMH, KEGG or MetaCyc, so a group may be only a fragment of its pathway.

1. Acetyl-CoA:1-alkyl-sn-glycero-3-phosphate 2-O-acetyltransferase, EC 2.3.1.51
   Acyl-CoA + 1-Alkyl-sn-glycero-3-phosphate => CoA + 2-Acyl-1-alkyl-sn-glycero-3-phosphate  (cytosol)

2. Plasmenylethanolamine 2-acylhydrolase, EC 3.1.1.4
   H2O + Plasmenylethanolamine => Carboxylic acid + H+ + 1-Alkenylglycerophosphoethanolamine  (cytosol)

3. Plasmanylcholine 2-acylhydrolase, EC 3.1.1.4
   H2O + 1-Radyl-2-acyl-sn-glycero-3-phosphocholine => Carboxylic acid + H+ + 1-Alkyl-sn-glycero-3-phosphocholine  (cytosol)

Subsystem: Ether lipid metabolism